KBase model GCF_000224085.1: Reactions with no subsystem (part 1 of 2)
Organism: Allomuricauda ruestringensis DSM 13258
209 reactions and 181 genes.

1. palmitoyl-lipoteichoic acid synthesis (n=24), linked, glucose substituted (rxn10298_c0), EC 2.4.1.52
   24 UDP-glucose + Palmitoyllipoteichoic acid (n=24), linked, unsubstituted <=> 24 UDP + Palmitoyllipoteichoic acid (n=24), linked, glucose substituted  (cytosol)
   Genes: MURRU_RS06735

2. FACOAL160(ISO) (rxn05250_c0), EC 6.2.1.3
   ATP + CoA + fa6 => PPi + AMP + fa6coa  (cytosol)
   Genes: MURRU_RS00465

3. isohexadecanoyl-1-acylglycerol-3-phosphate O-acyltransferase (rxn10219_c0), EC 2.3.1.51
   fa6coa + 1-isohexadecanoyl-sn-glycerol 3-phosphate => CoA + H+ + 1,2-diisohexadecanoyl-sn-glycerol 3-phosphate  (cytosol)
   Genes: MURRU_RS07050 and MURRU_RS07395

4. isohexadecanoyl-phosphatidate cytidylyltransferase (rxn10225_c0), EC 2.7.7.41
   CTP + 1,2-diisohexadecanoyl-sn-glycerol 3-phosphate <=> PPi + H+ + CDP-1,2-diisohexadecanoylglycerol  (cytosol)
   Genes: MURRU_RS10425

5. isohexadecanoyl-CDPdiacylglycerol-serine O-phosphatidyltransferase (rxn10231_c0), EC 2.7.8.8
   L-Serine + CDP-1,2-diisohexadecanoylglycerol => CMP + 2 H+ + Diisohexadecanoylphosphatidylserine  (cytosol)
   Genes: MURRU_RS01525

6. isohexadecanoyl-phosphatidylserine decarboxylase (rxn10237_c0), EC 4.1.1.65
   2 H+ + Diisohexadecanoylphosphatidylserine <=> CO2 + Diisohexadecanoylphosphatidylethanolamine  (cytosol)
   Genes: MURRU_RS10420

7. isohexadecanoyl-Diacylglycerol kinase (rxn10258_c0), EC 2.7.1.107
   ATP + 1,2-Diisohexadecanoyl-sn-glycerol <=> ADP + 1,2-diisohexadecanoyl-sn-glycerol 3-phosphate  (cytosol)
   Genes: MURRU_RS16220

8. 14-methyl-pentadecanoyl-ACP:[acyl-carrier-protein] transferase (rxn05456_c0), EC 2.3.1.0
   CoA + 2 H+ + 14-methyl-pentadecanoyl-ACP <=> fa6coa + ACP  (cytosol)
   Genes: MURRU_RS09330

9. [Acyl-carrier-protein] acetyltransferase (rxn05457_c0)
   CoA + Myristoyl-ACP <=> Myristoyl-CoA + ACP  (cytosol)
   Genes: MURRU_RS09330

10. myristoyl-1-acylglycerol-3-phosphate O-acyltransferase (rxn10212_c0), EC 2.3.1.51
   H+ + Myristoyl-CoA + 1-tetradecanoyl-sn-glycerol 3-phosphate => CoA + 1,2-ditetradecanoyl-sn-glycerol 3-phosphate  (cytosol)
   Genes: MURRU_RS07050 and MURRU_RS07395

11. stearyl-ACP:[acyl-carrier-protein] transferase (rxn05459_c0), EC 2.3.1.3
   CoA + H+ + Octodecanoyl-ACP <=> strcoa + ACP  (cytosol)
   Genes: MURRU_RS09330

12. stearoyl-1-acylglycerol-3-phosphate O-acyltransferase (rxn10213_c0), EC 2.3.1.51
   H+ + strcoa + 1-octadecanoyl-sn-glycerol 3-phosphate => CoA + 1,2-dioctadecanoyl-sn-glycerol 3-phosphate  (cytosol)
   Genes: MURRU_RS07050 and MURRU_RS07395

13. 13-methyl-tetra-decanoyl-ACP:[acyl-carrier-protein] transferase (rxn05453_c0), EC 2.3.1.0
   CoA + 2 H+ + 13-methyl-tetra-decanoyl-ACP <=> fa3coa + ACP  (cytosol)
   Genes: MURRU_RS09330

14. isopentadecanoyl-1-acylglycerol-3-phosphate O-acyltransferase (rxn10217_c0), EC 2.3.1.51
   fa3coa + 1-isopentadecanoyl-sn-glycerol 3-phosphate => CoA + H+ + 1,2-diisopentadecanoyl-sn-glycerol 3-phosphate  (cytosol)
   Genes: MURRU_RS07050 and MURRU_RS07395

15. isopentadecanoyl-Diacylglycerol kinase (rxn10256_c0), EC 2.7.1.107
   ATP + 1,2-Diisopentadecanoyl-sn-glycerol <=> ADP + 1,2-diisopentadecanoyl-sn-glycerol 3-phosphate  (cytosol)
   Genes: MURRU_RS16220

16. isopentadecanoyl-phosphatidate cytidylyltransferase (rxn10223_c0), EC 2.7.7.41
   CTP + 1,2-diisopentadecanoyl-sn-glycerol 3-phosphate <=> PPi + H+ + CDP-1,2-diisopentadecanoylglycerol  (cytosol)
   Genes: MURRU_RS10425

17. isopentadecanoyl-CDPdiacylglycerol-serine O-phosphatidyltransferase (rxn10229_c0), EC 2.7.8.8
   L-Serine + CDP-1,2-diisopentadecanoylglycerol => CMP + 2 H+ + Diisopentadecanoylphosphatidylserine  (cytosol)
   Genes: MURRU_RS01525

18. isopentadecanoyl-phosphatidylserine decarboxylase (rxn10235_c0), EC 4.1.1.65
   2 H+ + Diisopentadecanoylphosphatidylserine <=> CO2 + Diisopentadecanoylphosphatidylethanolamine  (cytosol)
   Genes: MURRU_RS10420

19. 2-methylbutanoyl-CoA:[acyl-carrier-protein] transferase (rxn05358_c0), EC 2.3.1.0
   2-Methylbutyryl-CoA + ACP <=> CoA + H+ + 2-methylbutyryl-ACP  (cytosol)
   Genes: MURRU_RS09330

20. 4-methyl-3-oxo-hexanoyl-ACP:malonyl-[acyl-carrier-protein] C-acyltransferase (decarboxylating) (rxn05359_c0), EC 2.3.1.0
   Malonyl-acyl-carrierprotein- + 2-methylbutyryl-ACP => CO2 + ACP + 4-methyl-3-oxo-hexanoyl-ACP  (cytosol)
   Genes: MURRU_RS05940 and MURRU_RS10855 and MURRU_RS06220 and MURRU_RS03545

21. 2-methylpropionyl-CoA:[acyl-carrier-protein] transferase (rxn05408_c0), EC 2.3.1.0
   Isobutyryl-CoA + ACP <=> CoA + H+ + isobutyryl-ACP  (cytosol)
   Genes: MURRU_RS09330

22. 2-methylpropionyl-ACP:malonyl-[acyl-carrier-protein] C-acyltransferase (decarboxylating) (rxn05409_c0), EC 2.3.1.0
   Malonyl-acyl-carrierprotein- + isobutyryl-ACP => CO2 + ACP + 4-methyl-3-oxo-pentanoyl-ACP  (cytosol)
   Genes: MURRU_RS05940 and MURRU_RS10855 and MURRU_RS06220 and MURRU_RS03545

23. 14-methyl-hexa-decanoyl-ACP:[acyl-carrier-protein] transferase (rxn05452_c0), EC 2.3.1.0
   CoA + 2 H+ + 14-methyl-hexa-decanoyl-ACP <=> fa12coa + ACP  (cytosol)
   Genes: MURRU_RS09330

24. anteisoheptadecanoyl-1-acylglycerol-3-phosphate O-acyltransferase (rxn10215_c0), EC 2.3.1.51
   fa12coa + 1-anteisoheptadecanoyl-sn-glycerol 3-phosphate => CoA + H+ + 1,2-dianteisoheptadecanoyl-sn-glycerol 3-phosphate  (cytosol)
   Genes: MURRU_RS07050 and MURRU_RS07395

25. anteisoheptadecanoyl-Diacylglycerol kinase (rxn10254_c0), EC 2.7.1.107
   ATP + 1,2-Dianteisoheptadecanoyl-sn-glycerol <=> ADP + 1,2-dianteisoheptadecanoyl-sn-glycerol 3-phosphate  (cytosol)
   Genes: MURRU_RS16220

26. anteisoheptadecanoyl-phosphatidate cytidylyltransferase (rxn10221_c0), EC 2.7.7.41
   CTP + 1,2-dianteisoheptadecanoyl-sn-glycerol 3-phosphate <=> PPi + H+ + CDP-1,2-dianteisoheptadecanoylglycerol  (cytosol)
   Genes: MURRU_RS10425

27. anteisoheptadecanoyl-CDPdiacylglycerol-serine O-phosphatidyltransferase (rxn10227_c0), EC 2.7.8.8
   L-Serine + CDP-1,2-dianteisoheptadecanoylglycerol => CMP + 2 H+ + Dianteisoheptadecanoylphosphatidylserine  (cytosol)
   Genes: MURRU_RS01525

28. anteisoheptadecanoyl-phosphatidylserine decarboxylase (rxn10233_c0), EC 4.1.1.65
   2 H+ + Dianteisoheptadecanoylphosphatidylserine <=> CO2 + Dianteisoheptadecanoylphosphatidylethanolamine  (cytosol)
   Genes: MURRU_RS10420

29. GramNegativeBiomass auto biomass (bio1_biomass)
   35.5403 H2O + 40.1102 ATP + 0.00309647 NAD + 0.00309647 NADP + 0.00309647 CoA + 0.00309647 FAD + 0.00309647 Pyridoxal phosphate + 0.00309647 S-Adenosyl-L-methionine + 0.219088 L-Glutamate + 0.00309647 Heme + 0.00309647 Mn2+ + 0.50987 Glycine + 0.00309647 Zn2+ + 0.427934 L-Alanine + 0.135407 GTP + 0.285438 L-Lysine + 0.200831 L-Aspartate + 0.00309647 GSH + 0.00309647 Sulfate + 0.246697 L-Arginine + 0.0841036 CTP + 0.219088 L-Glutamine + 0.179456 L-Serine + 0.00309647 TPP + 0.00309647 Cu2+ + 0.127801 L-Methionine + 0.0908319 UTP + 0.00309647 Ca2+ + 0.0472019 L-Tryptophan + 0.154519 L-Phenylalanine + 0.120677 L-Tyrosine + 0.0761465 L-Cysteine + 0.00309647 Tetrahydrofolate + 0.00309647 Cl- + 0.375389 L-Leucine + 0.0187779 dATP + 0.00309647 Putrescine + 0.0792636 L-Histidine + 0.184355 L-Proline + 0.200831 L-Asparagine + 0.00309647 Co2+ + 0.352233 L-Valine + 0.211073 L-Threonine + 0.00309647 Calomide + 0.00309647 10-Formyltetrahydrofolate + 0.00309647 K+ + 0.00309647 Riboflavin + 0.0132663 dGTP + 0.00309647 Mg + 0.00309647 Spermidine + 0.241799 L-Isoleucine + 0.00309647 5-Methyltetrahydrofolate + 0.0132663 dCTP + 0.0187779 TTP + 0.00309647 Siroheme + 0.0250106 Bactoprenyl diphosphate + 0.00309647 Fe2+ + 0.00309647 fe3 + 0.00309647 ACP + 0.00309647 2-Demethylmenaquinone 8 + 0.0250106 core oligosaccharide lipid A + 0.00309647 Menaquinone 8 + 0.010648 phosphatidylethanolamine dioctadecanoyl + 0.010648 Phosphatidylglycerol dioctadecanoyl + 0.00309647 Ubiquinone-8 + 0.0250106 Peptidoglycan polymer (n subunits) + 0.010648 Diisoheptadecanoylphosphatidylethanolamine + 0.010648 Dianteisoheptadecanoylphosphatidylethanolamine + 0.010648 Diisoheptadecanoylphosphatidylglycerol + 0.010648 Dianteisoheptadecanoylphosphatidylglycerol + 0.010648 Stearoylcardiolipin (B. subtilis) + 0.010648 Isoheptadecanoylcardiolipin (B. subtilis) + 0.010648 Anteisoheptadecanoylcardiolipin (B. subtilis) + Protein biosynthesis + DNA replication + RNA transcription => 40 ADP + 39.9969 Phosphate + 0.484606 PPi + 40 H+ + 0.00309647 Dimethylbenzimidazole + 0.00309647 Cobinamide + Biomass + 0.00309647 apo-ACP + 0.0250106 Peptidoglycan polymer (n-1 subunits)  (cytosol)

30. Peptidoglycan subunit synthesis (rxn10199_c0)
   Undecaprenyl-diphospho-N-acetylmuramoyl--N-acetylglucosamine-L-ala-D-glu-meso-2-6-diaminopimeloyl-D-ala-D-ala + Peptidoglycan polymer (n-1 subunits) <=> Bactoprenyl diphosphate + Peptidoglycan polymer (n subunits)  (cytosol)
   Genes: MURRU_RS04060

31. anteisoheptadecanoyl-CDPdiacylglycerol:sn-glycerol-3-phosphate 3-phosphatidyltransferase (rxn10260_c0), EC 2.7.8.5
   Glycerol-3-phosphate + CDP-1,2-dianteisoheptadecanoylglycerol => CMP + Dianteisoheptadecanoylphosphatidylglycerophosphate  (cytosol)

32. anteisoheptadecanoyl-Phosphatidylglycerophosphate phosphohydrolase (rxn10266_c0), EC 3.1.3.27
   H2O + Dianteisoheptadecanoylphosphatidylglycerophosphate => Phosphate + H+ + Dianteisoheptadecanoylphosphatidylglycerol  (cytosol)

33. anteisoheptadecanoyl-cardiolipin synthase (rxn10338_c0)
   2 Dianteisoheptadecanoylphosphatidylglycerol <=> Glycerol + Anteisoheptadecanoylcardiolipin (B. subtilis)  (cytosol)
   Genes: MURRU_RS04495 and MURRU_RS14160

34. stearoyl-cardiolipin synthase (rxn10336_c0)
   2 Phosphatidylglycerol dioctadecanoyl <=> Glycerol + Stearoylcardiolipin (B. subtilis)  (cytosol)
   Genes: MURRU_RS04495 and MURRU_RS14160

35. isoheptadecanoyl-cardiolipin synthase (rxn10337_c0)
   2 Diisoheptadecanoylphosphatidylglycerol <=> Glycerol + Isoheptadecanoylcardiolipin (B. subtilis)  (cytosol)
   Genes: MURRU_RS04495 and MURRU_RS14160

36. myristoyl-cardiolipin synthase (rxn10335_c0)
   2 Phosphatidylglycerol ditetradecanoyl <=> Glycerol + Myristoylcardiolipin (B. subtilis)  (cytosol)
   Genes: MURRU_RS04495 and MURRU_RS14160

37. isohexadecanoyl-cardiolipin synthase (rxn10342_c0)
   2 Diisohexadecanoylphosphatidylglycerol <=> Glycerol + Isohexadecanoylcardiolipin (B. subtilis)  (cytosol)
   Genes: MURRU_RS04495 and MURRU_RS14160

38. isopentadecanoyl-cardiolipin synthase (rxn10340_c0)
   2 Diisopentadecanoylphosphatidylglycerol <=> Glycerol + Isopentadecanoylcardiolipin (B. subtilis)  (cytosol)
   Genes: MURRU_RS04495 and MURRU_RS14160

39. palmitoyl-cardiolipin synthase (rxn10334_c0)
   2 Phosphatidylglycerol dihexadecanoyl <=> Glycerol + Palmitoylcardiolipin (B. subtilis)  (cytosol)
   Genes: MURRU_RS04495 and MURRU_RS14160

40. isotetradecanoyl-cardiolipin synthase (rxn10339_c0)
   2 Diisotetradecanoylphosphatidylglycerol <=> Glycerol + Isotetradecanoylcardiolipin (B. subtilis)  (cytosol)
   Genes: MURRU_RS04495 and MURRU_RS14160

41. anteisopentadecanoyl-cardiolipin synthase (rxn10341_c0)
   2 Dianteisopentadecanoylphosphatidylglycerol <=> Glycerol + Anteisopentadecanoylcardiolipin (B. subtilis)  (cytosol)
   Genes: MURRU_RS04495 and MURRU_RS14160

42. anteisoheptadecanoyl-glycerol-3-phosphate O-acyltransferase (rxn10206_c0), EC 2.3.1.15
   Glycerol-3-phosphate + fa12coa => CoA + 1-anteisoheptadecanoyl-sn-glycerol 3-phosphate  (cytosol)

43. 12-methyl-tetra-decanoyl-ACP:[acyl-carrier-protein] transferase (rxn05451_c0), EC 2.3.1.0
   CoA + 2 H+ + 12-methyl-tetra-decanoyl-ACP <=> fa4coa + ACP  (cytosol)
   Genes: MURRU_RS09330

44. anteisopentadecanoyl-1-acylglycerol-3-phosphate O-acyltransferase (rxn10218_c0), EC 2.3.1.51
   fa4coa + 1-anteisopentadecanoyl-sn-glycerol 3-phosphate => CoA + H+ + 1,2-dianteisopentadecanoyl-sn-glycerol 3-phosphate  (cytosol)
   Genes: MURRU_RS07050 and MURRU_RS07395

45. anteisopentadecanoyl-phosphatidate cytidylyltransferase (rxn10224_c0), EC 2.7.7.41
   CTP + 1,2-dianteisopentadecanoyl-sn-glycerol 3-phosphate <=> PPi + H+ + CDP-1,2-dianteisopentadecanoylglycerol  (cytosol)
   Genes: MURRU_RS10425

46. anteisopentadecanoyl-CDPdiacylglycerol-serine O-phosphatidyltransferase (rxn10230_c0), EC 2.7.8.8
   L-Serine + CDP-1,2-dianteisopentadecanoylglycerol => CMP + 2 H+ + Dianteisopentadecanoylphosphatidylserine  (cytosol)
   Genes: MURRU_RS01525

47. anteisopentadecanoyl-phosphatidylserine decarboxylase (rxn10236_c0), EC 4.1.1.65
   2 H+ + Dianteisopentadecanoylphosphatidylserine <=> CO2 + Dianteisopentadecanoylphosphatidylethanolamine  (cytosol)
   Genes: MURRU_RS10420

48. anteisopentadecanoyl-Diacylglycerol kinase (rxn10257_c0), EC 2.7.1.107
   ATP + 1,2-Dianteisopentadecanoyl-sn-glycerol <=> ADP + 1,2-dianteisopentadecanoyl-sn-glycerol 3-phosphate  (cytosol)
   Genes: MURRU_RS16220

49. 12-methyl-tridecanoyl-ACP:[acyl-carrier-protein] transferase (rxn05455_c0), EC 2.3.1.0
   CoA + 2 H+ + 12-methyl-tridecanoyl-ACP <=> fa1coa + ACP  (cytosol)
   Genes: MURRU_RS09330

50. isotetradecanoyl-1-acylglycerol-3-phosphate O-acyltransferase (rxn10216_c0), EC 2.3.1.51
   fa1coa + 1-isotetradecanoyl-sn-glycerol 3-phosphate => CoA + H+ + 1,2-diisotetradecanoyl-sn-glycerol 3-phosphate  (cytosol)
   Genes: MURRU_RS07050 and MURRU_RS07395

51. isotetradecanoyl-phosphatidate cytidylyltransferase (rxn10222_c0), EC 2.7.7.41
   CTP + 1,2-diisotetradecanoyl-sn-glycerol 3-phosphate <=> PPi + H+ + CDP-1,2-diisotetradecanoylglycerol  (cytosol)
   Genes: MURRU_RS10425

52. isotetradecanoyl-CDPdiacylglycerol-serine O-phosphatidyltransferase (rxn10228_c0), EC 2.7.8.8
   L-Serine + CDP-1,2-diisotetradecanoylglycerol => CMP + 2 H+ + Diisotetradecanoylphosphatidylserine  (cytosol)
   Genes: MURRU_RS01525

53. isotetradecanoyl-phosphatidylserine decarboxylase (rxn10234_c0), EC 4.1.1.65
   2 H+ + Diisotetradecanoylphosphatidylserine <=> CO2 + Diisotetradecanoylphosphatidylethanolamine  (cytosol)
   Genes: MURRU_RS10420

54. isotetradecanoyl-Diacylglycerol kinase (rxn10255_c0), EC 2.7.1.107
   ATP + 1,2-Diisotetradecanoyl-sn-glycerol <=> ADP + 1,2-diisotetradecanoyl-sn-glycerol 3-phosphate  (cytosol)
   Genes: MURRU_RS16220

55. 15-methyl-hexa-decanoyl-ACP:[acyl-carrier-protein] transferase (rxn05454_c0), EC 2.3.1.0
   CoA + 2 H+ + 15-methyl-hexa-decanoyl-ACP <=> fa11coa + ACP  (cytosol)
   Genes: MURRU_RS09330

56. isoheptadecanoyl-1-acylglycerol-3-phosphate O-acyltransferase (rxn10214_c0), EC 2.3.1.51
   fa11coa + 1-isoheptadecanoyl-sn-glycerol 3-phosphate => CoA + H+ + 1,2-diisoheptadecanoyl-sn-glycerol 3-phosphate  (cytosol)
   Genes: MURRU_RS07050 and MURRU_RS07395

57. isoheptadecanoyl-Diacylglycerol kinase (rxn10253_c0), EC 2.7.1.107
   ATP + 1,2-Diisoheptadecanoyl-sn-glycerol <=> ADP + 1,2-diisoheptadecanoyl-sn-glycerol 3-phosphate  (cytosol)
   Genes: MURRU_RS16220

58. isoheptadecanoyl-phosphatidate cytidylyltransferase (rxn10220_c0), EC 2.7.7.41
   CTP + 1,2-diisoheptadecanoyl-sn-glycerol 3-phosphate <=> PPi + H+ + CDP-1,2-diisoheptadecanoylglycerol  (cytosol)
   Genes: MURRU_RS10425

59. isoheptadecanoyl-CDPdiacylglycerol-serine O-phosphatidyltransferase (rxn10226_c0), EC 2.7.8.8
   L-Serine + CDP-1,2-diisoheptadecanoylglycerol => CMP + 2 H+ + Diisoheptadecanoylphosphatidylserine  (cytosol)
   Genes: MURRU_RS01525

60. isoheptadecanoyl-phosphatidylserine decarboxylase (rxn10232_c0), EC 4.1.1.65
   2 H+ + Diisoheptadecanoylphosphatidylserine <=> CO2 + Diisoheptadecanoylphosphatidylethanolamine  (cytosol)
   Genes: MURRU_RS10420

61. isoheptadecanoyl-CDPdiacylglycerol:sn-glycerol-3-phosphate 3-phosphatidyltransferase (rxn10259_c0), EC 2.7.8.5
   Glycerol-3-phosphate + CDP-1,2-diisoheptadecanoylglycerol => CMP + Diisoheptadecanoylphosphatidylglycerophosphate  (cytosol)

62. isoheptadecanoyl-Phosphatidylglycerophosphate phosphohydrolase (rxn10265_c0), EC 3.1.3.27
   H2O + Diisoheptadecanoylphosphatidylglycerophosphate => Phosphate + H+ + Diisoheptadecanoylphosphatidylglycerol  (cytosol)

63. isoheptadecanoyl-glycerol-3-phosphate O-acyltransferase (rxn10205_c0), EC 2.3.1.15
   Glycerol-3-phosphate + fa11coa => CoA + 1-isoheptadecanoyl-sn-glycerol 3-phosphate  (cytosol)

64. 3-methylbutanoyl-CoA:[acyl-carrier-protein] transferase (rxn05383_c0), EC 2.3.1.0
   Isovaleryl-CoA + ACP <=> CoA + H+ + isovaleryl-ACP  (cytosol)
   Genes: MURRU_RS09330

65. 3-methylbutanoyl-ACP:malonyl-[acyl-carrier-protein] C-acyltransferase (decarboxylating) (rxn05384_c0), EC 2.3.1.0
   Malonyl-acyl-carrierprotein- + isovaleryl-ACP => CO2 + ACP + 5-methyl-3-oxo-hexanoyl-ACP  (cytosol)
   Genes: MURRU_RS05940 and MURRU_RS10855 and MURRU_RS06220 and MURRU_RS03545

66. 5-methyl-3-oxo-hexanoyl-ACP:NADP+ oxidoreductase (rxn05385_c0), EC 1.1.1.0
   NADPH + H+ + 5-methyl-3-oxo-hexanoyl-ACP <=> NADP + 5-methyl-3-hydroxy-hexanoyl-ACP  (cytosol)
   Genes: MURRU_RS15415 and MURRU_RS07685 and MURRU_RS13060 and MURRU_RS03455 and MURRU_RS06000 and MURRU_RS02235 and MURRU_RS04615

67. 5-methyl-3-hydroxy-hexanoyl-ACP hydro-lyase (rxn05386_c0), EC 4.2.1.0
   5-methyl-3-hydroxy-hexanoyl-ACP => H2O + 5-methyl-trans-hex-2-enoyl-ACP  (cytosol)

68. 5-methyl-trans-hex-2-enoyl-ACP:NAD+ oxidoreductase (A-specific) (rxn05439_c0), EC 1.3.1.0
   NADH + H+ + 5-methyl-trans-hex-2-enoyl-ACP => NAD + 5-methyl-hexanoyl-ACP  (cytosol)
   Genes: MURRU_RS17110

69. 5-methyl-hexanoyl-ACP:malonyl-[acyl-carrier-protein] C-acyltransferase (decarboxylating) (rxn05388_c0), EC 2.3.1.0
   Malonyl-acyl-carrierprotein- + 5-methyl-hexanoyl-ACP => CO2 + ACP + 7-methyl-3-oxo-octanoyl-ACP  (cytosol)
   Genes: MURRU_RS05940 and MURRU_RS10855 and MURRU_RS06220 and MURRU_RS03545

70. 7-methyl-3-oxo-octanoyl-ACP:NADP+ oxidoreductase (rxn05389_c0), EC 1.1.1.0
   NADPH + H+ + 7-methyl-3-oxo-octanoyl-ACP <=> NADP + 7-methyl-3-hydroxy-octanoyl-ACP  (cytosol)
   Genes: MURRU_RS15415 and MURRU_RS07685 and MURRU_RS13060 and MURRU_RS03455 and MURRU_RS06000 and MURRU_RS02235 and MURRU_RS04615

71. 7-methyl-3-hydroxy-octanoyl-ACP hydro-lyase (rxn05390_c0), EC 4.2.1.0
   7-methyl-3-hydroxy-octanoyl-ACP => H2O + 7-methyl-trans-oct-2-enoyl-ACP  (cytosol)

72. 7-methyl-trans-oct-2-enoyl-ACP:NAD+ oxidoreductase (A-specific) (rxn05440_c0), EC 1.3.1.0
   NADH + H+ + 7-methyl-trans-oct-2-enoyl-ACP => NAD + 7-methyl-octanoyl-ACP  (cytosol)
   Genes: MURRU_RS17110

73. 7-methyl-octanoyl-ACP:malonyl-[acyl-carrier-protein] C-acyltransferase (decarboxylating) (rxn05392_c0), EC 2.3.1.0
   Malonyl-acyl-carrierprotein- + 7-methyl-octanoyl-ACP => CO2 + ACP + 9-methyl-3-oxo-decanoyl-ACP  (cytosol)
   Genes: MURRU_RS05940 and MURRU_RS10855 and MURRU_RS06220 and MURRU_RS03545

74. 9-methyl-3-oxo-decanoyl-ACP:NADP+ oxidoreductase (rxn05393_c0), EC 1.1.1.0
   NADPH + H+ + 9-methyl-3-oxo-decanoyl-ACP <=> NADP + 9-methyl-3-hydroxy-decanoyl-ACP  (cytosol)
   Genes: MURRU_RS15415 and MURRU_RS07685 and MURRU_RS13060 and MURRU_RS03455 and MURRU_RS06000 and MURRU_RS02235 and MURRU_RS04615

75. 9-methyl-3-hydroxy-decanoyl-ACP hydro-lyase (rxn05394_c0), EC 4.2.1.0
   9-methyl-3-hydroxy-decanoyl-ACP => H2O + 9-methyl-trans-dec-2-enoyl-ACP  (cytosol)

76. 9-methyl-trans-dec-2-enoyl-ACP:NAD+ oxidoreductase (A-specific) (rxn05441_c0), EC 1.3.1.0
   NADH + H+ + 9-methyl-trans-dec-2-enoyl-ACP => NAD + 9-methyl-decanoyl-ACP  (cytosol)
   Genes: MURRU_RS17110

77. 9-methyl-decanoyl-ACP:malonyl-[acyl-carrier-protein] C-acyltransferase (decarboxylating) (rxn05396_c0), EC 2.3.1.0
   Malonyl-acyl-carrierprotein- + 9-methyl-decanoyl-ACP => CO2 + ACP + 11-methyl-3-oxo-dodecanoyl-ACP  (cytosol)
   Genes: MURRU_RS05940 and MURRU_RS10855 and MURRU_RS06220 and MURRU_RS03545

78. 11-methyl-3-oxo-dodecanoyl-ACP:NADP+ oxidoreductase (rxn05397_c0), EC 1.1.1.0
   NADPH + H+ + 11-methyl-3-oxo-dodecanoyl-ACP <=> NADP + 11-methyl-3-hydroxy-dodecanoyl-ACP  (cytosol)
   Genes: MURRU_RS15415 and MURRU_RS07685 and MURRU_RS13060 and MURRU_RS03455 and MURRU_RS06000 and MURRU_RS02235 and MURRU_RS04615

79. 11-methyl-3-hydroxy-dodecanoyl-ACP hydro-lyase (rxn05398_c0), EC 4.2.1.0
   11-methyl-3-hydroxy-dodecanoyl-ACP => H2O + 11-methyl-trans-dodec-2-enoyl-ACP  (cytosol)

80. 11-methyl-trans-dodec-2-enoyl-ACP:NAD+ oxidoreductase (A-specific) (rxn05442_c0), EC 1.3.1.0
   NADH + H+ + 11-methyl-trans-dodec-2-enoyl-ACP => NAD + 11-methyl-dodecanoyl-ACP  (cytosol)
   Genes: MURRU_RS17110

81. 11-methyl-dodecanoyl-ACP:malonyl-[acyl-carrier-protein] C-acyltransferase (decarboxylating) (rxn05400_c0), EC 2.3.1.0
   Malonyl-acyl-carrierprotein- + 11-methyl-dodecanoyl-ACP => CO2 + ACP + 13-methyl-3-oxo-tetra-decanoyl-ACP  (cytosol)
   Genes: MURRU_RS05940 and MURRU_RS10855 and MURRU_RS06220 and MURRU_RS03545

82. 13-methyl-3-oxo-tetra-decanoyl-ACP:NADP+ oxidoreductase (rxn05401_c0), EC 1.1.1.0
   NADPH + H+ + 13-methyl-3-oxo-tetra-decanoyl-ACP <=> NADP + 13-methyl-3-hydroxy-tetra-decanoyl-ACP  (cytosol)
   Genes: MURRU_RS15415 and MURRU_RS07685 and MURRU_RS13060 and MURRU_RS03455 and MURRU_RS06000 and MURRU_RS02235 and MURRU_RS04615

83. 13-methyl-3-hydroxy-tetra-decanoyl-ACP hydro-lyase (rxn05402_c0), EC 4.2.1.0
   13-methyl-3-hydroxy-tetra-decanoyl-ACP => H2O + 13-methyl-trans-tetra-dec-2-enoyl-ACP  (cytosol)

84. 13-methyl-trans-tetra-dec-2-enoyl-ACP:NAD+ oxidoreductase (A-specific) (rxn05443_c0), EC 1.3.1.0
   NADH + H+ + 13-methyl-trans-tetra-dec-2-enoyl-ACP => NAD + 13-methyl-tetra-decanoyl-ACP  (cytosol)
   Genes: MURRU_RS17110

85. 13-methyl-tetra-decanoyl-ACP:malonyl-[acyl-carrier-protein] C-acyltransferase (decarboxylating) (rxn05404_c0), EC 2.3.1.0
   Malonyl-acyl-carrierprotein- + 13-methyl-tetra-decanoyl-ACP => CO2 + ACP + 15-methyl-3-oxo-hexa-decanoyl-ACP  (cytosol)
   Genes: MURRU_RS05940 and MURRU_RS10855 and MURRU_RS06220 and MURRU_RS03545

86. 15-methyl-3-oxo-hexa-decanoyl-ACP:NADP+ oxidoreductase (rxn05405_c0), EC 1.1.1.0
   NADPH + H+ + 15-methyl-3-oxo-hexa-decanoyl-ACP <=> NADP + 15-methyl-3-hydroxy-hexa-decanoyl-ACP  (cytosol)
   Genes: MURRU_RS15415 and MURRU_RS07685 and MURRU_RS13060 and MURRU_RS03455 and MURRU_RS06000 and MURRU_RS02235 and MURRU_RS04615

87. 15-methyl-3-hydroxy-hexa-decanoyl-ACP hydro-lyase (rxn05406_c0), EC 4.2.1.0
   15-methyl-3-hydroxy-hexa-decanoyl-ACP => H2O + 15-methyl-trans-hexa-dec-2-enoyl-ACP  (cytosol)

88. 15-methyl-trans-hexa-dec-2-enoyl-ACP:NAD+ oxidoreductase (A-specific) (rxn05444_c0), EC 1.3.1.0
   NADH + H+ + 15-methyl-trans-hexa-dec-2-enoyl-ACP => NAD + 15-methyl-hexa-decanoyl-ACP  (cytosol)
   Genes: MURRU_RS17110

89. 4-methyl-3-oxo-pentanoyl-ACP:NADP+ oxidoreductase (rxn05410_c0), EC 1.1.1.0
   NADPH + H+ + 4-methyl-3-oxo-pentanoyl-ACP <=> NADP + 4-methyl-3-hydroxy-pentanoyl-ACP  (cytosol)
   Genes: MURRU_RS15415 and MURRU_RS07685 and MURRU_RS13060 and MURRU_RS03455 and MURRU_RS06000 and MURRU_RS02235 and MURRU_RS04615

90. 4-methyl-3-oxo-hexanoyl-ACP:NADP+ oxidoreductase (rxn05360_c0), EC 1.1.1.0
   NADPH + H+ + 4-methyl-3-oxo-hexanoyl-ACP <=> NADP + 4-methyl-3-hydroxy-hexanoyl-ACP  (cytosol)
   Genes: MURRU_RS15415 and MURRU_RS07685 and MURRU_RS13060 and MURRU_RS03455 and MURRU_RS06000 and MURRU_RS02235 and MURRU_RS04615

91. 4-methyl-3-hydroxy-hexanoyl-ACP hydro-lyase (rxn05361_c0), EC 4.2.1.0
   4-methyl-3-hydroxy-hexanoyl-ACP => H2O + 4-methyl-trans-hex-2-enoyl-ACP  (cytosol)

92. 4-methyl-trans-hex-2-enoyl-ACP:NAD+ oxidoreductase (A-specific) (rxn05433_c0), EC 1.3.1.0
   NADH + H+ + 4-methyl-trans-hex-2-enoyl-ACP => NAD + 4-methyl-hexanoyl-ACP  (cytosol)
   Genes: MURRU_RS17110

93. 4-methyl-hexanoyl-ACP:malonyl-[acyl-carrier-protein] C-acyltransferase (decarboxylating) (rxn05363_c0), EC 2.3.1.0
   Malonyl-acyl-carrierprotein- + 4-methyl-hexanoyl-ACP => CO2 + ACP + 6-methyl-3-oxo-octanoyl-ACP  (cytosol)
   Genes: MURRU_RS05940 and MURRU_RS10855 and MURRU_RS06220 and MURRU_RS03545

94. 6-methyl-3-oxo-octanoyl-ACP:NADP+ oxidoreductase (rxn05364_c0), EC 1.1.1.0
   NADPH + H+ + 6-methyl-3-oxo-octanoyl-ACP <=> NADP + 6-methyl-3-hydroxy-octanoyl-ACP  (cytosol)
   Genes: MURRU_RS15415 and MURRU_RS07685 and MURRU_RS13060 and MURRU_RS03455 and MURRU_RS06000 and MURRU_RS02235 and MURRU_RS04615

95. 6-methyl-3-hydroxy-octanoyl-ACP hydro-lyase (rxn05365_c0), EC 4.2.1.0
   6-methyl-3-hydroxy-octanoyl-ACP => H2O + 6-methyl-trans-oct-2-enoyl-ACP  (cytosol)

96. 6-methyl-trans-oct-2-enoyl-ACP:NAD+ oxidoreductase (A-specific) (rxn05434_c0), EC 1.3.1.0
   NADH + H+ + 6-methyl-trans-oct-2-enoyl-ACP => NAD + 6-methyl-octanoyl-ACP  (cytosol)
   Genes: MURRU_RS17110

97. 6-methyl-octanoyl-ACP:malonyl-[acyl-carrier-protein] C-acyltransferase (decarboxylating) (rxn05367_c0), EC 2.3.1.0
   Malonyl-acyl-carrierprotein- + 6-methyl-octanoyl-ACP => CO2 + ACP + 8-methyl-3-oxo-decanoyl-ACP  (cytosol)
   Genes: MURRU_RS05940 and MURRU_RS10855 and MURRU_RS06220 and MURRU_RS03545